Phenylpropanoid biosynthesis in Rhodopseudomonas palustris (strain BisA53)
Subsystem of Path2Models BMID000000140246, a genome-scale metabolic model of Rhodopseudomonas palustris (strain BisA53). It holds 6 reactions and 3 genes.
The model assigns no subsystems; reactions are grouped by the KEGG pathway of their KEGG reaction, so a group may be only a fragment of its pathway. Arrows are two-way because the pipeline did not curate directions.

reaction | equation | compartment | EC | gene rule | PMID
MNXR15520_i: Donor:hydrogen-peroxide oxidoreductase | 4-hydroxycinnamyl alcohol <=> p-hydroxyphenyl lignin | intracellular | 1.11.1.21, 1.11.1.7 | RPE_0253 | -
MNXR15083_i: Donor:hydrogen-peroxide oxidoreductase | coniferol <=> guaiacyl lignin | intracellular | 1.11.1.21, 1.11.1.7 | RPE_0253 | -
MNXR35951_i: Donor:hydrogen-peroxide oxidoreductase | sinapyl alcohol <=> syringal lignin | intracellular | 1.11.1.21, 1.11.1.7 | RPE_0253 | -
MNXR942_i: beta-D-Glucosyl-2-coumarinate glucohydrolase | H2O + cis-beta-D-glucosyl-2-hydroxycinnamate <=> cis-2-coumarate + D-glucopyranose | intracellular | 3.2.1.21 | RPE_4619 | -
MNXR15869_i: R04999 | H2O + coumarin <=> H(+) + cis-2-coumarate | intracellular | - | - | -
MNXR2251_i: Ferulate:CoA ligase (AMP-forming) | diphosphate(3-) + AMP + feruloyl-CoA <=> CoA + ATP + ferulate | intracellular | 6.2.1.12, 6.2.1.34 | MetaCyc_GHR9_3841_MONOMER | -

Genes: RPE_0253, RPE_4619, MetaCyc_GHR9_3841_MONOMER